One subsystem of Model Exported from COBRA Toolbox (emilpaulitz/PCM), a genome-scale metabolic model of an organism or community that the file does not name: 4 reactions and 2 genes.

1. malonyl-CoA:[acyl-carrier-protein] S-malonyltransferase, EC 2.3.1.39, 2.3.1.85, 2.3.1.86, 2.3.1.-
   [FA0705] CoA 3:1;O2 [Malonyl-Coenzyme A] + holo-[acyl-carrier-protein] → Malonyl-acyl-carrier-protein + Coenzyme A  (chloroplast)
   Genes: ATTul_0_2G29310

2. malonyl-CoA:[acyl-carrier-protein] S-malonyltransferase (reversible), EC 2.3.1.39, 2.3.1.85, 2.3.1.86, 2.3.1.-
   Malonyl-acyl-carrier-protein + Coenzyme A → [FA0705] CoA 3:1;O2 [Malonyl-Coenzyme A] + holo-[acyl-carrier-protein]  (chloroplast)
   Genes: ATTul_0_2G29310

3. Acyl-[acyl-carrier-protein]:malonyl-[acyl-carrier-protein] C-acyltransferase (decarboxylating) (reversible)
   [FA0706] 4:0-acp [Acetoacetyl-(acyl-carrier-protein)] + holo-[acyl-carrier-protein] + CO2, carbon dioxide → H+, proton + Malonyl-acyl-carrier-protein + Acetyl-[acyl-carrier protein]  (chloroplast)
   Genes: ATTul_0_5G45140

4. Acyl-[acyl-carrier-protein]:malonyl-[acyl-carrier-protein] C-acyltransferase (decarboxylating)
   H+, proton + Malonyl-acyl-carrier-protein + Acetyl-[acyl-carrier protein] → [FA0706] 4:0-acp [Acetoacetyl-(acyl-carrier-protein)] + holo-[acyl-carrier-protein] + CO2, carbon dioxide  (chloroplast)
   Genes: ATTul_0_5G45140

Genes: ATTul_0_2G29310, ATTul_0_5G45140

Subsystem: Fatty acid metabolism